One subsystem of Shigella flexneri 5 str. 8401_GCF_000013585.1.seed (wupeng1998/PEAR), a genome-scale metabolic model of Shigella flexneri 5 str. 8401: 14 reactions and 6 genes.
The model file names no subsystems; reactions are grouped by the subsystem or pathway that their identifiers have in BiGG, VMH, KEGG or MetaCyc, so a group may be only a fragment of its pathway.

- Acetyl-CoA + Hexanoyl-CoA ⇌ CoA + 3-Oxooctanoyl-CoA in the cytosol. Hexanoyl-CoA:acetyl-CoA C-acyltransferase (EC 2.3.1.16), encoded by WP_000531927.1 or WP_000438720.1.
- (S)-Hydroxydecanoyl-CoA ⇌ H2O + (2E)-Decenoyl-CoA in the cytosol. (S)-Hydroxydecanoyl-CoA hydro-lyase (EC 4.2.1.17, 4.2.1.74), encoded by WP_000965917.1 or WP_000425000.1.
- (S)-3-Hydroxydodecanoyl-CoA ⇌ H2O + (2E)-Dodecenoyl-CoA in the cytosol. (S)-3-Hydroxydodecanoyl-CoA hydro-lyase (EC 4.2.1.17, 4.2.1.74), encoded by WP_000965917.1 or WP_000425000.1.
- (S)-3-Hydroxyhexadecanoyl-CoA ⇌ H2O + (2E)-Hexadecenoyl-CoA in the cytosol. (S)-3-Hydroxyhexadecanoyl-CoA hydro-lyase (EC 4.2.1.17, 4.2.1.74), encoded by WP_000965917.1 or WP_000425000.1.
- Acetyl-CoA + Octanoyl-CoA ⇌ CoA + 3-Oxodecanoyl-CoA in the cytosol. Octanoyl-CoA:acetyl-CoA C-acyltransferase (EC 2.3.1.16), encoded by WP_000531927.1 or WP_000438720.1 or WP_000531927.1 or WP_000438720.1.
- Acetyl-CoA + Myristoyl-CoA ⇌ CoA + 3-Oxopalmitoyl-CoA in the cytosol. myristoyl-CoA:acetylCoA C-myristoyltransferase (EC 2.3.1.155, 2.3.1.16), encoded by WP_000531927.1 or WP_000438720.1.
- (S)-Hydroxyoctanoyl-CoA ⇌ H2O + (2E)-Octenoyl-CoA in the cytosol. (S)-Hydroxyoctanoyl-CoA hydro-lyase (EC 4.2.1.17, 4.2.1.74), encoded by WP_000965917.1 or WP_000425000.1.
- Acetyl-CoA + Decanoyl-CoA ⇌ CoA + 3-Oxododecanoyl-CoA in the cytosol. Decanoyl-CoA:acetyl-CoA C-acyltransferase (EC 2.3.1.16), encoded by WP_000531927.1 or WP_000438720.1 or WP_000531927.1 or WP_000438720.1.
- NAD + (S)-Hydroxyhexanoyl-CoA ⇌ NADH + H+ + 3-Oxohexanoyl-CoA in the cytosol. (S)-Hydroxyhexanoyl-CoA:NAD+ oxidoreductase (EC 1.1.1.211, 1.1.1.35), encoded by WP_000965917.1 or WP_000425000.1.
- Acetyl-CoA + Butyryl-CoA ⇌ CoA + 3-Oxohexanoyl-CoA in the cytosol. butanoyl-CoA:acetyl-CoA C-butanoyltransferase (EC 2.3.1.16, 2.3.1.9), encoded by WP_000531927.1 or WP_000438720.1 or WP_000656022.1.
- H2O + Palmitoyl-CoA → CoA + H+ + Palmitate in the cytosol. Palmitoyl-CoA hydrolase (EC 3.1.2.2, 3.1.2.22), encoded by WP_000075874.1.
- (S)-3-Hydroxytetradecanoyl-CoA ⇌ H2O + (2E)-Tetradecenoyl-CoA in the cytosol. (S)-3-Hydroxytetradecanoyl-CoA hydro-lyase (EC 4.2.1.17, 4.2.1.74), encoded by WP_000965917.1 or WP_000425000.1.
- (S)-Hydroxyhexanoyl-CoA ⇌ H2O + (2E)-Hexenoyl-CoA in the cytosol. (S)-Hydroxyhexanoyl-CoA hydro-lyase (EC 4.2.1.-, 4.2.1.17, 4.2.1.74), encoded by WP_000965917.1 or WP_000425000.1.
- Acetyl-CoA + Lauroyl-CoA ⇌ CoA + 3-Oxotetradecanoyl-CoA in the cytosol. Lauroyl-CoA:acetyl-CoA C-acyltransferase (EC 2.3.1.16), encoded by WP_000531927.1 or WP_000438720.1 or WP_000531927.1 or WP_000438720.1.

Subsystem: Fatty acid elongation